AGORA2 Escherichia coli P0304816 1: Unassigned
Organism: Escherichia coli P0304816 1
5 reactions and 3 genes.

1. Propanoate:CoA ligase (AMP-forming) irreversible (r0318i)
   ATP + H+ + Propionate -> Propinol adenylate + Diphosphate  (cytosol)
   Genes: ECP03048161_RS01425

2. Propinol Adenylate:Coa Ligase (AMP-Forming) Ec:6.2.1.17 Ec:6.2.1.1 (r0220)
   Propinol adenylate + CoA <-> AMP + H+ + Propanoyl-CoA  (cytosol)
   Genes: ECP03048161_RS01425

3. ATP:(R)-Glycerate 3-Phosphotransferase Ec:2.7.1.31 (r0339)
   ATP + D-glycerate -> 3-Phospho-D-glycerate + ADP + H+  (cytosol)
   Genes: ECP03048161_RS21545

4. Isocitrate:NADP+ Oxidoreductase (Decarboxylating) Ec:1.1.1.42 (r0422)
   Isocitrate + NADP+ <-> oxalatosuccinate(3-) + H+ + NADPH  (cytosol)
   Genes: ECP03048161_RS18050

5. Oxalosuccinate:NADP+ Oxidoreductase (Decarboxylating) Ec:1.1.1.42 (r0082)
   oxalatosuccinate(3-) + H+ -> 2-Oxoglutarate + CO2  (cytosol)
   Genes: ECP03048161_RS18050